One subsystem of Lactobacillus brevis BSO 464 (Tjmoutinho/Lactobacillus), a genome-scale metabolic model of Levilactobacillus brevis BSO 464: 13 reactions and 8 genes.
The model file names no subsystems; reactions are grouped by the subsystem or pathway that their identifiers have in BiGG, VMH, KEGG or MetaCyc, so a group may be only a fragment of its pathway.

reaction | equation | compartment | EC | gene rule | PMID
UDPglucose 4-epimerase | UDP-glucose <=> UDP-galactose | cytosol | 5.1.3.2 | 1334191_._3_._peg_._1917 | -
UDP-D-galactopyranose furanomutase | UDP-galactose <=> UDP-D-galacto-1,4-furanose | cytosol | 5.4.99.9 | 1334191_._3_._peg_._1140 | -
UTP:alpha-D-galactose-1-phosphate uridylyltransferase | UTP + D-Galactose 1-phosphate <=> PPi + UDP-galactose | cytosol | 2.7.7.10 | 1334191_._3_._peg_._1916 | -
D-Galactose 6-phosphate ketol-isomerase | 6-Phospho-D-galactose <=> D-Tagatose 6-phosphate | cytosol | 5.3.1.26 | 1334191_._3_._peg_._1240 | -
UTP:D-Tagatose 6-phosphate 1-phosphotransferase | UTP + D-Tagatose 6-phosphate <=> UDP + H+ + D-Tagatose 1,6-biphosphate | cytosol | 2.7.1.11 | 1334191_._3_._peg_._1028 or 1334191_._3_._peg_._1212 | -
CTP:D-Tagatose 6-phosphate 1-phosphotransferase | CTP + D-Tagatose 6-phosphate <=> H+ + CDP + D-Tagatose 1,6-biphosphate | cytosol | 2.7.1.11 | 1334191_._3_._peg_._1028 or 1334191_._3_._peg_._1212 | -
ATP:D-tagatose-6-phosphate 1-phosphotransferase | ATP + D-Tagatose 6-phosphate <=> ADP + H+ + D-Tagatose 1,6-biphosphate | cytosol | 2.7.1.11, 2.7.1.144, 2.7.1.56 | (1334191_._3_._peg_._1028 or 1334191_._3_._peg_._1212) or 1334191_._3_._peg_._1918 | -
ITP:D-Tagatose 6-phosphate 1-phosphotransferase | ITP + D-Tagatose 6-phosphate <=> H+ + IDP + D-Tagatose 1,6-biphosphate | cytosol | 2.7.1.11 | 1334191_._3_._peg_._1028 or 1334191_._3_._peg_._1212 | -
a-galactosidase (stachyose) | H2O + Stachyose => Galactose + Melitose | cytosol | 3.2.1.22 | 1334191_._3_._peg_._1259 | -
melibiose galactohydrolase | H2O + Melibiose <=> D-Glucose + Galactose | cytosol | 3.2.1.22 | 1334191_._3_._peg_._1259 | -
ATP:D-galactose 1-phosphotransferase | ATP + Galactose <=> ADP + H+ + D-Galactose 1-phosphate | cytosol | 2.7.1.6 | 1334191_._3_._peg_._1918 | -
Raffinose galactohydrolase | H2O + Melitose => Sucrose + Galactose | cytosol | 3.2.1.22 | 1334191_._3_._peg_._1259 | -
rxn03838 | H2O + Manninotriose => Galactose + Melibiose | cytosol | 3.2.1.22 | 1334191_._3_._peg_._1259 | -

Genes: 1334191_._3_._peg_._1028, 1334191_._3_._peg_._1212, 1334191_._3_._peg_._1918, 1334191_._3_._peg_._1917, 1334191_._3_._peg_._1140, 1334191_._3_._peg_._1240, 1334191_._3_._peg_._1259, 1334191_._3_._peg_._1916

Subsystem: Galactose metabolism